Pathway: Phenylalanine, tyrosine and tryptophan biosynthesis - Rhizobium sp. BT03
KEGG pathway rhiz00400
Organism: Rhizobium sp. BT03 (Prokaryotes > Bacteria > Alphaproteobacteria > Rhizobium)
Derived from the reference map by orthology, which does not show that the pathway is active here.
Only part of this genome's gene assignments is listed here.
Class: Metabolism > Amino acid metabolism

Shikimate pathway, phosphoenolpyruvate + erythrose-4P => chorismate (module M00022, complete in this genome):
Step 1: Phosphoenolpyruvate + D-Erythrose 4-phosphate => 2-Dehydro-3-deoxy-D-arabino-heptonate 7-phosphate. Reaction R01826.
Step 2: 2-Dehydro-3-deoxy-D-arabino-heptonate 7-phosphate => 3-Dehydroquinate. 2-Dehydro-3-deoxy-D-arabino-heptonate 7-phosphate <=> 3-Dehydroquinate + Orthophosphate (R03083, EC 4.2.3.4). Catalysed by 3-dehydroquinate synthase: aroB (QMO80_003030).
Step 3: 3-Dehydroquinate <=> 3-Dehydroshikimate. Reaction R03084.
Step 4: 3-Dehydroshikimate <=> Shikimate. Reaction R02413.
Step 5: Shikimate => Shikimate 3-phosphate. ATP + Shikimate <=> ADP + Shikimate 3-phosphate (R02412, EC 2.7.1.71). Catalysed by shikimate kinase: QMO80_003029.
Step 6: Shikimate 3-phosphate <=> 5-O-(1-Carboxyvinyl)-3-phosphoshikimate. Phosphoenolpyruvate + Shikimate 3-phosphate <=> Orthophosphate + 5-O-(1-Carboxyvinyl)-3-phosphoshikimate (R03460, EC 2.5.1.19). Catalysed by 3-phosphoshikimate 1-carboxyvinyltransferase: aroA (QMO80_001688).
Step 7: 5-O-(1-Carboxyvinyl)-3-phosphoshikimate => Chorismate. 5-O-(1-Carboxyvinyl)-3-phosphoshikimate <=> Chorismate + Orthophosphate (R01714, EC 4.2.3.5). Catalysed by chorismate synthase: aroC (QMO80_001630).

Tryptophan biosynthesis, chorismate => tryptophan (module M00023, complete in this genome):
Step 1: Chorismate => Anthranilate. Reaction R00985 or R00986.
Step 2: Anthranilate <=> N-(5-Phospho-D-ribosyl)anthranilate. Reaction R01073.
Step 3: N-(5-Phospho-D-ribosyl)anthranilate <=> 1-(2-Carboxyphenylamino)-1-deoxy-D-ribulose 5-phosphate (R03509, EC 5.3.1.24). Catalysed by phosphoribosylanthranilate isomerase: QMO80_002621.
Step 4: 1-(2-Carboxyphenylamino)-1-deoxy-D-ribulose 5-phosphate <=> Indoleglycerol phosphate. 1-(2-Carboxyphenylamino)-1-deoxy-D-ribulose 5-phosphate <=> Indoleglycerol phosphate + CO2 + H2O (R03508, EC 4.1.1.48). Catalysed by indole-3-glycerol phosphate synthase: trpC (QMO80_000394).
Step 5: Indoleglycerol phosphate <=> L-Tryptophan. L-Serine + Indoleglycerol phosphate <=> L-Tryptophan + D-Glyceraldehyde 3-phosphate + H2O (R02722, EC 4.2.1.20). Catalysed by tryptophan synthase alpha chain: trpA (QMO80_002619).

Further reactions:
Phenylpyruvate <=> L-Phenylalanine. L-Phenylalanine + 2-Oxoglutarate <=> Phenylpyruvate + L-Glutamate (R00694, EC 2.6.1.57). Catalysed by aromatic-amino-acid transaminase: QMO80_004568.
3-(4-Hydroxyphenyl)pyruvate <=> L-Tyrosine. L-Tyrosine + 2-Oxoglutarate <=> 3-(4-Hydroxyphenyl)pyruvate + L-Glutamate (R00734, EC 2.6.1.57). Catalysed by aromatic-amino-acid transaminase: QMO80_004568.
Prephenate => L-Arogenate. Oxaloacetate + L-Arogenate <=> L-Aspartate + Prephenate (R01731, EC 2.6.1.57). Catalysed by aromatic-amino-acid transaminase: QMO80_004568.
3-Dehydroshikimate => 3,4-Dihydroxybenzoate. 3-Dehydroshikimate <=> 3,4-Dihydroxybenzoate + H2O (R01627, EC 4.2.1.118). Catalysed by 3-dehydroshikimate dehydratase: QMO80_005292.
Indoleglycerol phosphate <=> Indole. Indoleglycerol phosphate <=> Indole + D-Glyceraldehyde 3-phosphate (R02340, EC 4.2.1.20). Catalysed by tryptophan synthase alpha chain: trpA.
Indole => L-Tryptophan. L-Serine + Indole <=> L-Tryptophan + H2O (R00674, EC 4.2.1.20). Catalysed by tryptophan synthase alpha chain: trpA.

Modules complete in this genome:
Shikimate pathway, phosphoenolpyruvate + erythrose-4P => chorismate (M00022)
Tryptophan biosynthesis, chorismate => tryptophan (M00023)
Phenylalanine biosynthesis, chorismate => phenylpyruvate => phenylalanine (M00024)
